De Novo Triacylglycerol Biosynthesis TG(21:0/15:0/i-14:0) (SMP0105788, PW106829)

Organism: Rattus norvegicus
Category: Metabolic

Reactions and transport
1. NADH + Dihydroxyacetone phosphate + Hydrogen Ion => NAD + Glycerol 3-phosphate; catalysed by Glycerol-3-phosphate dehydrogenase [NAD(+)], cytoplasmic (Gpd1l)
2. Heneicosanoyl-CoA + Glycerol 3-phosphate => Coenzyme A + LPA(21:0/0:0); catalysed by Glycerol-3-phosphate acyltransferase 2, mitochondrial (Gpat2)
3. Transport: LPA(21:0/0:0) [Mitochondrial Outer Membrane] => LPA(21:0/0:0) [Endoplasmic Reticulum Membrane]
4. LPA(21:0/0:0) + Pentadecanoyl-CoA => Coenzyme A + PA(21:0/15:0); catalysed by 1-acylglycerol-3-phosphate O-acyltransferase 1
5. Water + PA(21:0/15:0) => DG(21:0/15:0/0:0) + Phosphate; catalysed by Lipin 2
6. DG(21:0/15:0/0:0) + Isotetradecanoyl-CoA => Coenzyme A + TG(21:0/15:0/i-14:0); catalysed by Diacylglycerol O-acyltransferase (Dgat1)

Linked pathways
Glycolysis via Dihydroxyacetone phosphate

Proteins
Glycerol-3-phosphate dehydrogenase [NAD(+)] (Gpd1l, D3ZAP9); Glycerol-3-phosphate acyltransferase 2, mitochondrial (Gpat2, D3ZI76); 1-acylglycerol-3-phosphate O-acyltransferase 1; Lipin 2; Diacylglycerol O-acyltransferase 1 (Dgat1, Q9ERM3)

Metabolites
Coenzyme A; DG(21:0/15:0/0:0); Dihydroxyacetone phosphate; Glycerol 3-phosphate; Heneicosanoyl-CoA; Hydrogen Ion; Isotetradecanoyl-CoA; LPA(21:0/0:0); NAD; NADH; PA(21:0/15:0); Pentadecanoyl-CoA; Phosphate; TG(21:0/15:0/i-14:0); Water

Summary
A triglyceride (TG, triacylglycerol, TAG, or triacylglyceride) is an ester derived from glycerol and three fatty acids. Triglycerides are the main constituents of body fat in humans and other animals, as well as vegetable fat. They are also present in the blood to enable the bidirectional transference of adipose fat and blood glucose from the liver, and are a major component of human skin oils (Wikipedia). De novo biosynthesis of triglycerides is also known as the phosphatidic acid pathway, and it is mainly associated with the liver and adipose tissue. All membrane-localized enzymes are coloured dark green in the image. First, dihydroxyacetone phosphate (or glycerone phosphate) from glycolysis is used by the cytosolic enzyme glycerol-3-phosphate dehydrogenase [NAD(+)] to synthesize sn-glycerol 3-phosphate. Second, the mitochondrial outer membrane enzyme glycerol-3-phosphate acyltransferase esterifies an acyl-group to the sn-1 position of sn-glycerol 3-phosphate to form 1-acyl-sn-glycerol 3-phosphate (lysophosphatidic acid or LPA). The next three steps are localized to the endoplasmic reticulum membrane. The enzyme 1-acyl-sn-glycerol-3-phosphate acyltransferase converts LPA into phosphatidic acid (1,2-diacyl-sn-glycerol 3-phosphate) by esterifying an acyl-group to the sn-2 position of the glycerol backbone. Next, magnesium-dependent phosphatidate phosphatase catalyzes the conversion of phosphatidic acid into diacylglycerol. Last, the enzyme diacylglycerol O-acyltransferase synthesizes triacylglycerol from diacylglycerol and a fatty acyl-CoA.